Lactobacillus plantarum strain RI-515 (Tjmoutinho/Lactobacillus): Glycerophospholipid metabolism
Organism: Lactiplantibacillus plantarum
10 reactions and 11 genes.
The model file names no subsystems; reactions are grouped by the subsystem or pathway that their identifiers have in BiGG, VMH, KEGG or MetaCyc, so a group may be only a fragment of its pathway.

1. sn-Glycero-3-phosphocholine glycerophosphohydrolase, EC 3.1.4.2, 3.1.4.46
   H2O + Glycerophosphocholine => H+ + Glycerol-3-phosphate + Choline  (cytosol)
   Genes: 1590_._376_._peg_._156 or 1590_._376_._peg_._1722 or 1590_._376_._peg_._2780

2. sn-Glycerol-3-phosphate:oxygen 2-oxidoreductase, EC 1.1.3.21
   O2 + Glycerol-3-phosphate => H2O2 + Glycerone-phosphate  (cytosol)
   Genes: 1590_._376_._peg_._1596

3. sn-Glycerol-3-phosphate:NADP+ 2-oxidoreductase, EC 1.1.1.94
   NADP + Glycerol-3-phosphate <=> NADPH + H+ + Glycerone-phosphate  (cytosol)
   Genes: 1590_._376_._peg_._706 or 1590_._376_._peg_._706

4. sn-Glycerol-3-phosphate:NAD+ 2-oxidoreductase, EC 1.1.1.8, 1.1.1.94
   NAD + Glycerol-3-phosphate <=> NADH + H+ + Glycerone-phosphate  (cytosol)
   Genes: 1590_._376_._peg_._706 or 1590_._376_._peg_._706

5. Acyl-CoA:glycerone-phosphate O-acyltransferase, EC 2.3.1.42
   Glycerone-phosphate + Acyl-CoA <=> CoA + Acylglycerone phosphate  (cytosol)
   Genes: 1590_._376_._peg_._1179

6. sn-Glycero-3-phosphoethanolamine glycerophosphohydrolase, EC 3.1.4.2, 3.1.4.46
   H2O + Glycerophosphoethanolamine <=> H+ + Glycerol-3-phosphate + Aminoethanol  (cytosol)
   Genes: 1590_._376_._peg_._156 or 1590_._376_._peg_._1722 or 1590_._376_._peg_._2780

7. CTP:sn-glycerol-3-phosphate cytidylyltransferase, EC 2.7.7.39
   CTP + Glycerol-3-phosphate <=> PPi + CDPglycerol  (cytosol)
   Genes: 1590_._376_._peg_._1463 or 1590_._376_._peg_._2858

8. ethanolamine ammonia-lyase (acetaldehyde-forming), EC 4.3.1.7
   Aminoethanol <=> NH3 + Acetaldehyde  (cytosol)
   Genes: 1590_._376_._peg_._2054

9. ATP:choline phosphotransferase, EC 2.7.1.32
   ATP + Choline <=> ADP + H+ + Phosphocholine  (cytosol)
   Genes: 1590_._376_._peg_._6

10. CTP:ethanolamine-phosphate cytidylyltransferase, EC 2.7.7.14
   CTP + Phosphoethanolamine <=> PPi + CDPethanolamine  (cytosol)
   Genes: 1590_._376_._peg_._320

Genes: 1590_._376_._peg_._2054, 1590_._376_._peg_._1596, 1590_._376_._peg_._706, 1590_._376_._peg_._156, 1590_._376_._peg_._1722, 1590_._376_._peg_._2780, 1590_._376_._peg_._320, 1590_._376_._peg_._6, 1590_._376_._peg_._1179, 1590_._376_._peg_._1463, 1590_._376_._peg_._2858